A KEGG organism pathway
Organism: Pseudomonas sp. J380
The steps and any description are KEGG's general ones. This genome's genes are matched to them by orthology.
Only part of this genome's gene assignments is listed here.

## Reactions
Glycine => Ammonia. Glycine + Tetrahydrofolate + NAD+ <=> 5,10-Methylenetetrahydrofolate + Ammonia + CO2 + NADH + H+ (R01221, EC 1.4.1.27). Catalysed by dihydrolipoyl dehydrogenase: lpdA (FXO12_01515), lpdA (FXO12_08690); glycine cleavage system T protein (aminomethyltransferase): gcvT (FXO12_19560), gcvT (FXO12_25275).
N-Formylderivatives => Formate. 10-Formyltetrahydrofolate + H2O <=> Formate + Tetrahydrofolate (R00944, EC 3.5.1.10). Catalysed by formyltetrahydrofolate deformylase: purU (FXO12_20820), purU (FXO12_24980).

Name of this pathway: Glyoxylate and dicarboxylate metabolism - Pseudomonas sp. J380
KEGG pathway pssj00630
Class: Metabolism > Carbohydrate metabolism
